Reactions with no subsystem in Nautilia profundicola (strain ATCC BAA-1463 / DSM 18972 / AmH) (part 3 of 4)
Subsystem of Path2Models BMID000000140981, a genome-scale metabolic model of Nautilia profundicola (strain ATCC BAA-1463 / DSM 18972 / AmH). It holds 534 reactions and 321 genes.

272. MNXR57578_i, EC 4.1.99.19
   2 H(+) + 2-iminoacetate + 5'-deoxyadenosine + L-methionine zwitterion + 4-methylphenol + an oxidized electron acceptor <-> S-adenosyl-L-methionine + AH2 + L-tyrosine zwitterion  (intracellular)

273. MNXR57541_i, EC 2.1.1.221
   H(+) + S-adenosyl-L-homocysteine + N1-methylguanine9 in tRNA <-> guanine9 in tRNA + S-adenosyl-L-methionine  (intracellular)
   Genes: MetaCyc_GH7N_1505_MONOMER

274. MNXR57540_i, EC 2.1.1.228
   H(+) + S-adenosyl-L-homocysteine + N1-methylguanine37 in tRNA <-> guanine37 in tRNA + S-adenosyl-L-methionine  (intracellular)
   Genes: MetaCyc_GH7N_1505_MONOMER

275. MNXR49698_i, EC 2.1.1.-
   S-adenosyl-L-homocysteine + a methylated methyl acceptor <-> S-adenosyl-L-methionine + a demethylated methyl acceptor  (intracellular)

276. MNXR56999_i, EC 2.1.1.34
   H(+) + a 2'-O-methylguanosine18 in tRNA + S-adenosyl-L-homocysteine <-> S-adenosyl-L-methionine + a guanosine18 in tRNA  (intracellular)
   Genes: MetaCyc_GH7N_1764_MONOMER

277. MNXR19361_i, EC 2.1.1.77
   H(+) + S-adenosyl-L-homocysteine + a protein L-β-isoaspartate α-methyl ester <-> S-adenosyl-L-methionine + a [protein]-L-β-isoaspartate  (intracellular)
   Genes: MetaCyc_GH7N_1751_MONOMER

278. MNXR24120_i, EC 2.4.99.17
   2 H(+) + an epoxyqueuosine34 in tRNA + adenine + L-methionine zwitterion <-> a 7-aminomethyl-7-deazaguanosine34 in tRNA + S-adenosyl-L-methionine  (intracellular)
   Genes: MetaCyc_GH7N_1138_MONOMER

279. MNXR63854_i, EC 2.4.2.29
   7-ammoniomethyl-7-deazaguanine + a guanine34 in tRNA <-> a 7-aminomethyl-7-deazaguanosine34 in tRNA + guanine  (intracellular)
   Genes: MetaCyc_GH7N_479_MONOMER

280. MNXR24172_i, EC 3.2.2.1
   H2O + guanosine <-> aldehydo-D-ribose + guanine  (intracellular)

281. MNXR5507_i, EC 3.2.2.-
   H2O + cytidine <-> aldehydo-D-ribose + cytosine  (intracellular)

282. MNXR24255_i
   beta-D-ribose <-> aldehydo-D-ribose  (intracellular)

283. MNXR6175_i, EC 3.2.2.3
   H2O + uridine <-> uracil + aldehydo-D-ribose  (intracellular)

284. MNXR20082_i, EC 3.2.2.7
   H2O + adenosine <-> adenine + aldehydo-D-ribose  (intracellular)

285. MNXR22786_i
   H(+) + ribose-1-arsenate + dihydrolipoate <-> lipoate + aldehydo-D-ribose + arsenite(1-)  (intracellular)
   Genes: MetaCyc_GH7N_1587_MONOMER

286. MNXR24028_i, EC 1.20.4.1
   H2O + arsenite(1-) + an oxidized glutaredoxin <-> a reduced glutaredoxin + arsenate(2-)  (intracellular)
   Genes: MetaCyc_GH7N_1587_MONOMER or MetaCyc_GH7N_413_MONOMER

287. MNXR37677_i, EC 2.4.2.1
   purine ribonucleoside + arsenate(2-) <-> ribose-1-arsenate + purine nucleobase  (intracellular)
   Genes: MetaCyc_GH7N_1782_MONOMER

288. RXN-14029
   a purine 2'-deoxyribonucleoside: + phosphate <-> purine nucleobase + 2-deoxy-alpha-D-ribose 1-phosphate(2-)  (intracellular)
   Genes: MetaCyc_GH7N_1782_MONOMER

289. MNXR37237_i, EC 2.4.2.1
   purine ribonucleoside + phosphate <-> alpha-D-ribose 1-phosphate(2-) + purine nucleobase  (intracellular)
   Genes: MetaCyc_GH7N_1782_MONOMER

290. MNXR21687_i, EC 2.4.2.1
   5'-deoxy-5'-fluoroadenosine + phosphate <-> 5-fluoro-5-deoxy-D-ribose-1-phosphate + adenine  (intracellular)
   Genes: MetaCyc_GH7N_1782_MONOMER

291. MNXR21667_i, EC 2.4.2.1
   5'-chloro-5'-deoxyadenosine + phosphate <-> 5-chloro-5-deoxyribose 1-phosphate + adenine  (intracellular)
   Genes: MetaCyc_GH7N_1782_MONOMER

292. MNXR24137_i, EC 3.2.2.27
   uracil + an AP(apurinic or apyrimidinic) site created by glycosylic bond cleavage <-> a DNA with uracil  (intracellular)
   Genes: MetaCyc_GH7N_475_MONOMER

293. MNXR62085_i, EC 2.4.2.29
   H(+) + queuine + a guanine34 in tRNA <-> guanine + queuosine at position 34 of a tRNA  (intracellular)
   Genes: MetaCyc_GH7N_479_MONOMER

294. MNXR49556_i
   an epoxyqueuosine34 in tRNA <-> queuosine at position 34 of a tRNA  (intracellular)

295. S-adenosyl-L-methionine:fluoride adenosyltransferase, EC 2.5.1.63
   5'-deoxy-5'-fluoroadenosine + L-methionine zwitterion <-> S-adenosyl-L-methionine + fluoride  (intracellular)

296. MNXR710_i, EC 2.1.1.163
   H(+) + S-adenosyl-L-homocysteine + menaquinol-8 <-> S-adenosyl-L-methionine + 2-demethylmenaquinol-8  (intracellular)
   Genes: MetaCyc_GH7N_737_MONOMER

297. MNXR24116_i
   H(+) + S-adenosyl-L-homocysteine + a [protein]-N5-methyl-L-glutamine <-> S-adenosyl-L-methionine + a [protein]-L-glutamine  (intracellular)
   Genes: MetaCyc_GH7N_721_MONOMER

298. MNXR61515_i, EC 2.3.2.13
   an alkylamine + a [protein]-L-glutamine <-> NH4(+) + a protein-N5-alkylglutamine  (intracellular)
   Genes: MetaCyc_GH7N_1286_MONOMER

299. MNXR24226_i
   H(+) + NH4(+) <-> NH4(+)  (intracellular)

300. MNXR61471_i, EC 1.7.2.2
   7 H(+) + nitrite + 6 a reduced c-type cytochrome <-> NH4(+) + 2 H2O + 6 ferricytochrome c  (intracellular)

301. MNXR61915_i, EC 1.11.1.5
   2 H2O + 2 ferricytochrome c <-> 2 a reduced c-type cytochrome + hydrogen peroxide  (intracellular)
   Genes: MetaCyc_GH7N_255_MONOMER or MetaCyc_GH7N_672_MONOMER

302. MNXR63457_i, EC 1.8.2.3
   2 H(+) + 2 a reduced c-type cytochrome + elemental sulfur <-> 2 ferricytochrome c + hydrogen sulfide  (intracellular)
   Genes: MetaCyc_GH7N_490_MONOMER

303. MNXR61914_i, EC 1.9.3.1
   2 H2O + 4 ferricytochrome c <-> 4 a reduced c-type cytochrome + dioxygen  (intracellular)

304. MNXR62931_i, EC 1.4.3.19
   H(+) + 2-iminoacetate + H2O <-> NH4(+) + glyoxylate  (intracellular)

305. MNXR3074_i, EC 4.1.3.1
   D-threo-isocitrate(3-) <-> succinate(2-) + glyoxylate  (intracellular)

306. MNXR64187_i, EC 6.2.1.5
   ADP + phosphate + succinyl-CoA <-> CoA + succinate(2-) + ATP  (intracellular)
   Genes: MetaCyc_GH7N_1225_MONOMER or MetaCyc_GH7N_1226_MONOMER

307. MNXR37222_i, EC 2.5.1.61
   4 H(+) + H2O + 4 porphobilinogen(1-) <-> 4 H(+) + 4 NH4(+) + hydroxymethylbilane  (intracellular)
   Genes: MetaCyc_GH7N_563_MONOMER

308. MNXR32575_i, EC 4.2.1.75
   H2O + uroporphyrinogen III(8-) <-> hydroxymethylbilane  (intracellular)
   Genes: MetaCyc_GH7N_978_MONOMER

309. MNXR62389_i, EC 2.1.1.197
   S-adenosyl-L-homocysteine + malonyl-CoA methyl ester <-> S-adenosyl-L-methionine + malonyl-CoA  (intracellular)

310. MNXR63788_i, EC 2.3.1.41
   H(+) + a palmitoyl-[acp] + malonyl-CoA <-> a 3-oxo-stearoyl-[acp] + CoA + CO(2)  (intracellular)
   Genes: MetaCyc_GH7N_421_MONOMER

311. RXN3O-1803
   a palmitoyl-[acp] + a malonyl-[acp] <-> a 3-oxo-stearoyl-[acp] + CO(2) + holo-[acyl-carrier protein]  (intracellular)

312. MNXR64034_i, EC 2.3.1.41
   a cis-delta11-C30:1-[acp] + a malonyl-[acp] <-> a cis-delta13-3-oxo-C32:1-[acp] + CO(2) + holo-[acyl-carrier protein]  (intracellular)
   Genes: MetaCyc_GH7N_421_MONOMER

313. MNXR64047_i, EC 2.3.1.41
   a cis-delta13-C32:1-[acp] + a malonyl-[acp] <-> a cis-delta15-3-oxo-C34:1-[acp] + CO(2) + holo-[acyl-carrier protein]  (intracellular)
   Genes: MetaCyc_GH7N_421_MONOMER

314. MNXR64038_i, EC 2.3.1.41
   a cis-docos-3-enoyl-[acp] + a malonyl-[acp] <-> a cis-delta5-3-oxo-C24:1-[acp] + CO(2) + holo-[acyl-carrier protein]  (intracellular)
   Genes: MetaCyc_GH7N_421_MONOMER

315. MNXR36837_i, EC 2.3.1.41
   CO(2) + a 3-oxoacyl-[acp] + holo-[acyl-carrier protein] <-> a 2,3,4-saturated fatty acyl-[acp] + a malonyl-[acp]  (intracellular)
   Genes: MetaCyc_GH7N_292_MONOMER or MetaCyc_GH7N_421_MONOMER

316. MNXR20330_i, EC 1.3.1.9
   H(+) + NADH(2-) + a trans-2-enoyl-[acyl-carrier protein] <-> a 2,3,4-saturated fatty acyl-[acp] + NAD(+)  (intracellular)
   Genes: MetaCyc_GH7N_463_MONOMER

317. RXN66-479
   phytenal: C20H38O + NAD(+) + H2O <-> phytenate: C20H37O2 + NADH(2-) + 2 H(+)  (intracellular)

318. MNXR21100_i, EC 1.1.1.1
   H(+) + NADH(2-) + 3-methoxy-4-hydroxyphenylglycolaldehyde <-> 3-methoxy-4-hydroxyphenylglycol + NAD(+)  (intracellular)
   Genes: MetaCyc_GH7N_720_MONOMER

319. MNXR22914_i, EC 1.1.1.1
   H(+) + NADH(2-) + 3-methylthiopropanal <-> 3-methylthiopropanol + NAD(+)  (intracellular)
   Genes: MetaCyc_GH7N_720_MONOMER

320. Secondary_alcohol:NAD+ oxidoreductase, EC 1.1.1.1, 1.1.1.-
   H(+) + NADH(2-) + ketone <-> a secondary alcohol + NAD(+)  (intracellular)
   Genes: MetaCyc_GH7N_720_MONOMER

321. MNXR62675_i, EC 1.2.1.-
   H(+) + NADH(2-) + propanoyl-CoA <-> CoA + NAD(+) + propanal  (intracellular)

322. RXN66-478
   phytol + NAD(+) <-> phytenal: C20H38O + NADH(2-) + H(+)  (intracellular)
   Genes: MetaCyc_GH7N_720_MONOMER

323. 3-Methylbutanol:NAD(P) oxidoreductase, EC 1.1.1.1, 1.1.1.265
   H(+) + NADH(2-) + 3-methylbutanal <-> isoamylol + NAD(+)  (intracellular)
   Genes: MetaCyc_GH7N_720_MONOMER

324. MNXR22689_i, EC 1.1.1.1
   H(+) + NADH(2-) + 3-indoleglycolaldehyde <-> NAD(+) + indole-3-glycol  (intracellular)
   Genes: MetaCyc_GH7N_720_MONOMER

325. MNXR22890_i, EC 1.1.1.1
   H(+) + NADH(2-) + isobutyraldehyde <-> isobutanol + NAD(+)  (intracellular)
   Genes: MetaCyc_GH7N_720_MONOMER

326. MNXR22908_i, EC 1.1.1.1
   H(+) + NADH(2-) + 2-methylbutanal <-> 2-methylbutan-1-ol + NAD(+)  (intracellular)
   Genes: MetaCyc_GH7N_720_MONOMER

327. MNXR21032_i, EC 1.1.1.1
   H(+) + NADH(2-) + (5-hydroxyindol-3-yl)acetaldehyde <-> NAD(+) + 5-hydroxytryptophol  (intracellular)
   Genes: MetaCyc_GH7N_720_MONOMER

328. MNXR62107_i, EC 1.8.1.-
   H2O + NAD(+) + a primary alcohol <-> H(+) + NADH(2-) + alkyl hydroperoxide  (intracellular)
   Genes: MetaCyc_GH7N_544_MONOMER

329. MNXR63926_i, EC 1.11.1.15
   thioredoxin + alkyl hydroperoxide <-> thioredoxin disulfide + H2O + a primary alcohol  (intracellular)
   Genes: MetaCyc_GH7N_1787_MONOMER

330. Glycerophosphodiester glycerophosphohydrolase, EC 3.1.4.46
   H2O + glycerol 1-phosphodiester <-> H(+) + sn-glycerol 3-phosphate(2-) + a primary alcohol  (intracellular)
   Genes: MetaCyc_GH7N_154_MONOMER

331. MNXR63856_i
   sn-glycerol 1-phosphate(2-) + a diacylglycerol prolipoprotein <-> a prolipoprotein + sn-glycerol 3-phosphate(2-)  (intracellular)
   Genes: MetaCyc_GH7N_1280_MONOMER

332. MNXR61799_i, EC 3.4.23.36
   a prolipoprotein + H2O <-> a cleaved lipoprotein signal peptide + lipoprotein  (intracellular)
   Genes: MetaCyc_GH7N_1387_MONOMER

333. MNXR63596_i, EC 1.8.4.11
   thioredoxin + a protein-L-methionine-(S)-S-oxide <-> thioredoxin disulfide + H2O + L-methionine zwitterion  (intracellular)
   Genes: MetaCyc_GH7N_1093_MONOMER

334. MNXR61474_i, EC 1.8.4.12
   thioredoxin + a protein-L-methionine-(R)-S-oxide <-> thioredoxin disulfide + H2O + L-methionine zwitterion  (intracellular)
   Genes: MetaCyc_GH7N_925_MONOMER

335. L-methionine:thioredoxin-disulfide S-oxidoreductase [L-methionine (R)-S-oxide-forming], EC 1.8.4.14
   thioredoxin + L-methionine (R)-S-oxide zwitterion <-> thioredoxin disulfide + H2O + L-methionine zwitterion  (intracellular)
   Genes: MetaCyc_GH7N_925_MONOMER

336. MNXR61744_i, EC 3.4.11.18
   H2O + a protein with N-terminal methionine <-> L-methionine zwitterion + a peptide  (intracellular)
   Genes: MetaCyc_GH7N_1613_MONOMER

337. MNXR49860_i, EC 2.8.1.-
   H(+) + S-adenosyl-L-homocysteine + 5'-deoxyadenosine + L-methionine zwitterion + an unsulfurated sulfur acceptor + 2-methylthio-N-6-isopentyl adenosine-37 tRNA <-> 2 S-adenosyl-L-methionine + N-6-isopentyl adenosine-37 tRNA + S-sulfanyl-[acceptor]  (intracellular)
   Genes: MetaCyc_GH7N_265_MONOMER

338. MNXR49618_i
   an L-cysteine desulfurase + S-sulfanyl-[acceptor] <-> an [L-cysteine desulfurase]-S-sulfanyl-L-cysteine + a sulfur acceptor  (intracellular)
   Genes: MetaCyc_GH7N_808_MONOMER

339. MNXR22265_i
   AMP + an L-cysteine desulfurase + a thiocarboxy-adenylated-[ThiS-Protein] <-> an [L-cysteine desulfurase]-S-sulfanyl-L-cysteine + a carboxy-adenylated-[ThiS sulfur-carrier protein]  (intracellular)

340. MNXR24160_i, EC 2.8.1.7
   L-cysteine zwitterion + an L-cysteine desulfurase <-> L-alanine zwitterion + an [L-cysteine desulfurase]-S-sulfanyl-L-cysteine  (intracellular)
   Genes: MetaCyc_GH7N_808_MONOMER

341. MNXR22178_i, EC 2.8.1.11
   a carboxy-adenylated small subunit of molybdopterin synthase + an [L-cysteine desulfurase]-S-sulfanyl-L-cysteine <-> a thiocarboxylated small subunit of molybdopterin synthase + AMP + an L-cysteine desulfurase  (intracellular)

342. MNXR63500_i, EC 2.8.1.12
   2 a small subunit of molybdopterin synthase + molybdopterin(3-) <-> 2 a thiocarboxylated small subunit of molybdopterin synthase + precursor Z + H2O  (intracellular)

343. MNXR9544_i, EC 4.1.99.18
   diphosphate(3-) + precursor Z <-> GTP  (intracellular)
   Genes: MetaCyc_GH7N_384_MONOMER

344. MNXR49832_i, EC 2.8.1.7
   L-cysteine zwitterion + a [ThiI sulfur-carrier protein]-L-cysteine <-> a [ThiI sulfur-carrier protein]-S-sulfanylcysteine + L-alanine zwitterion  (intracellular)
   Genes: MetaCyc_GH7N_808_MONOMER

345. MNXR24016_i
   a ThiI sulfur-carrier protein + AMP + a thiocarboxy-adenylated-[ThiS-Protein] <-> a [ThiI sulfur-carrier protein]-S-sulfanylcysteine + a carboxy-adenylated-[ThiS sulfur-carrier protein]  (intracellular)

346. MNXR62633_i, EC 2.8.1.7
   H(+) + L-cysteine zwitterion + a sulfur acceptor <-> L-alanine zwitterion + S-sulfanyl-[acceptor]  (intracellular)
   Genes: MetaCyc_GH7N_808_MONOMER

347. MNXR49040_i, EC 2.8.1.6
   H(+) + biotin + 2 5'-deoxyadenosine + 2 L-methionine zwitterion + an unsulfurated sulfur acceptor <-> dethiobiotin(1-) + 2 S-adenosyl-L-methionine + S-sulfanyl-[acceptor]  (intracellular)
   Genes: MetaCyc_GH7N_112_MONOMER

348. MNXR24845_i, EC 2.1.1.33
   S-adenosyl-L-homocysteine + N7-methylguanine46 in tRNA <-> guanine46 in tRNA + S-adenosyl-L-methionine  (intracellular)
   Genes: MetaCyc_GH7N_515_MONOMER

349. MNXR1632_i, EC 2.1.1.64
   H(+) + S-adenosyl-L-homocysteine + ubiquinol-8 <-> S-adenosyl-L-methionine + 3-demethylubiquinol-8  (intracellular)

350. S-adenosyl-L-methionine:tRNA 5-methylaminomethyl-2-thiouridine methyltransferase, EC 2.1.1.61
   H(+) + S-adenosyl-L-homocysteine + tRNA containing 5-methylaminomethyl-2-thiouridylate <-> S-adenosyl-L-methionine + a tRNA containing 5-aminomethyl-2-thiouridine  (intracellular)
   Genes: MetaCyc_GH7N_334_MONOMER

351. MNXR21608_i, EC 2.1.1.182
   N6-dimethyladenine1518/N6-dimethyladenine1519in 16S rRNA + 4 S-adenosyl-L-homocysteine <-> adenine1518/adenine1519 in 16S rRNA + 4 S-adenosyl-L-methionine  (intracellular)
   Genes: MetaCyc_GH7N_1779_MONOMER

352. MNXR20781_i, EC 1.97.1.-
   S-adenosyl-L-methionine + an inactive ribonucleoside triphosphate reductase <-> an active ribonucleoside triphosphate reductase + 5'-deoxyadenosine + L-methionine zwitterion  (intracellular)
   Genes: MetaCyc_GH7N_1773_MONOMER

353. MNXR24277_i
   S-adenosyl-L-homocysteine + a methylated ribosomal protein L11 <-> S-adenosyl-L-methionine + a non-methylated ribosomal protein L11  (intracellular)
   Genes: MetaCyc_GH7N_135_MONOMER

354. MNXR64212_i, EC 2.1.1.35
   H(+) + S-adenosyl-L-homocysteine + a tRNA containing 5-methyluridine54 <-> S-adenosyl-L-methionine + a tRNA uridine54  (intracellular)
   Genes: MetaCyc_GH7N_1155_MONOMER

355. MNXR61747_i, EC 3.4.11.5
   L-proline + a peptide <-> a L-prolyl peptide + H2O  (intracellular)
   Genes: MetaCyc_GH7N_1348_MONOMER

356. MNXR61739_i, EC 3.4.11.1, 3.4.11.14, 3.4.11.16, 3.4.11.9, 3.4.16.5, 3.4.17.1, 3.4.17.18, 3.4.17.19
   H2O + a peptide <-> an L-amino acid + a peptide  (intracellular)
   Genes: MetaCyc_GH7N_1348_MONOMER or MetaCyc_GH7N_915_MONOMER

357. amino-acid racemase, EC 5.1.1.10
   an L-amino acid <-> a D-amino acid  (intracellular)
   Genes: MetaCyc_GH7N_860_MONOMER

358. MNXR61742_i, EC 3.4.11.15, 3.4.11.20, 3.4.11.21, 3.4.11.3, 3.4.11.6, 3.4.18.1, 3.4.21.-, 3.4.21.1, 3.4.21.10, 3.4.21.100, 3.4.21.102, 3.4.21.103, 3.4.21.106, 3.4.21.107, 3.4.21.108, 3.4.21.109, 3.4.21.112, 3.4.21.117, 3.4.21.118, 3.4.21.12, 3.4.21.19, 3.4.21.2, 3.4.21.20, 3.4.21.25, 3.4.21.26, 3.4.21.3, 3.4.21.34, 3.4.21.35, 3.4.21.36, 3.4.21.37, 3.4.21.39, 3.4.21.4, 3.4.21.48, 3.4.21.49, 3.4.21.50, 3.4.21.53, 3.4.21.57, 3.4.21.59, 3.4.21.61, 3.4.21.62, 3.4.21.63, 3.4.21.64, 3.4.21.65, 3.4.21.66, 3.4.21.67, 3.4.21.70, 3.4.21.71, 3.4.21.76, 3.4.21.78, 3.4.21.79, 3.4.21.80, 3.4.21.81, 3.4.21.82, 3.4.21.90, 3.4.21.91, 3.4.21.92, 3.4.21.93, 3.4.21.94, 3.4.21.96, 3.4.21.97, 3.4.21.99, 3.4.22.1, 3.4.22.10, 3.4.22.15, 3.4.22.16, 3.4.22.2, 3.4.22.25, 3.4.22.27, 3.4.22.3, 3.4.22.30, 3.4.22.31, 3.4.22.32, 3.4.22.33, 3.4.22.34, 3.4.22.35, 3.4.22.37, 3.4.22.38, 3.4.22.39, 3.4.22.41, 3.4.22.42, 3.4.22.43, 3.4.22.44, 3.4.22.46, 3.4.22.47, 3.4.22.48, 3.4.22.50, 3.4.22.51, 3.4.22.52, 3.4.22.6, 3.4.22.67, 3.4.22.7, 3.4.22.8, 3.4.23.1, 3.4.23.12, 3.4.23.16, 3.4.23.18, 3.4.23.19, 3.4.23.2, 3.4.23.20, 3.4.23.21, 3.4.23.22, 3.4.23.23, 3.4.23.24, 3.4.23.25, 3.4.23.26, 3.4.23.28, 3.4.23.29, 3.4.23.3, 3.4.23.30, 3.4.23.31, 3.4.23.32, 3.4.23.34, 3.4.23.40, 3.4.23.41, 3.4.23.42, 3.4.23.44, 3.4.23.47, 3.4.23.49, 3.4.23.5, 3.4.24.1, 3.4.24.11, 3.4.24.12, 3.4.24.15, 3.4.24.17, 3.4.24.18, 3.4.24.20, 3.4.24.21, 3.4.24.22, 3.4.24.23, 3.4.24.24, 3.4.24.25, 3.4.24.26, 3.4.24.27, 3.4.24.28, 3.4.24.29, 3.4.24.30, 3.4.24.31, 3.4.24.33, 3.4.24.34, 3.4.24.35, 3.4.24.36, 3.4.24.37, 3.4.24.38, 3.4.24.39, 3.4.24.40, 3.4.24.41, 3.4.24.42, 3.4.24.43, 3.4.24.44, 3.4.24.45, 3.4.24.46, 3.4.24.47, 3.4.24.48, 3.4.24.49, 3.4.24.50, 3.4.24.51, 3.4.24.52, 3.4.24.53, 3.4.24.54, 3.4.24.6, 3.4.24.60, 3.4.24.61, 3.4.24.62, 3.4.24.63, 3.4.24.65, 3.4.24.66, 3.4.24.67, 3.4.24.69, 3.4.24.72, 3.4.24.73, 3.4.24.74, 3.4.24.78, 3.4.24.81, 3.4.24.83, 3.4.24.85, 3.4.25.1, 5.3.4.1
   protein polypeptide chain <-> a peptide  (intracellular)
   Genes: MetaCyc_GH7N_44_MONOMER or MetaCyc_GH7N_1723_MONOMER or MetaCyc_GH7N_826_MONOMER or MetaCyc_GH7N_650_MONOMER

359. MNXR61786_i, EC 3.4.21.89
   H2O + a peptide with a leader sequence <-> a leader sequence + a peptide  (intracellular)
   Genes: MetaCyc_GH7N_754_MONOMER

360. MNXR62447_i, EC 3.4.24.84
   a peptide + a protein c-terminal S-farnesyl-L-cysteine <-> a protein S-farnesyl-L-cysteine  (intracellular)
   Genes: MetaCyc_GH7N_719_MONOMER

361. MNXR61806_i, EC 3.4.24.32, 3.5.1.28
   H2O + peptidoglycan <-> N-acetylmuramate + a peptide  (intracellular)
   Genes: MetaCyc_GH7N_507_MONOMER

362. 2'-Deoxyribonucleoside diphosphate:oxidized-thioredoxin 2'-oxidoreductase, EC 1.17.4.1
   thioredoxin + ribonucleoside diphosphate <-> thioredoxin disulfide + H2O + 2'-deoxyribonucleoside diphosphate  (intracellular)
   Genes: MetaCyc_GH7N_401_MONOMER or MetaCyc_GH7N_402_MONOMER

363. MNXR22349_i
   NADH(2-) + H2O <-> (6R)-6beta-hydroxy-1,4,5,6-tetrahydronicotinamide adenine dinucleotide  (intracellular)

364. MNXR22348_i
   NADH(2-) + H2O <-> (6S)-6beta-hydroxy-1,4,5,6-tetrahydronicotinamide adenine dinucleotide  (intracellular)

365. MNXR21503_i
   H(+) + NADH(2-) + 3-dehydrocholate <-> isocholate + NAD(+)  (intracellular)

366. MNXR23934_i, EC 1.3.1.9
   H(+) + NADH(2-) + a trans-octadec-2-enoyl-[acp] <-> a stearoyl-[acp] + NAD(+)  (intracellular)
   Genes: MetaCyc_GH7N_463_MONOMER

367. MNXR23949_i, EC 1.3.1.9
   H(+) + NADH(2-) + a trans hex-2-enoyl-[acp] <-> a hexanoyl-[acp] + NAD(+)  (intracellular)

368. MNXR63793_i, EC 2.3.1.41
   H(+) + a hexanoyl-[acp] + malonyl-CoA <-> CoA + CO(2) + a 3-oxo-octanoyl-[acp]  (intracellular)
   Genes: MetaCyc_GH7N_421_MONOMER

369. MNXR37881_i, EC 2.3.1.41
   CO(2) + a 3-oxo-octanoyl-[acp] + holo-[acyl-carrier protein] <-> a malonyl-[acp] + a hexanoyl-[acp]  (intracellular)

370. MNXR36778_i, EC 2.3.1.179
   a 3-oxo-cis-vaccenoyl-[acp] + CO(2) + holo-[acyl-carrier protein] <-> a palmitoleoyl-[acp] + a malonyl-[acp]  (intracellular)

371. MNXR37884_i, EC 2.3.1.41
   CO(2) + a 3-oxo-myristoyl-[acp] + holo-[acyl-carrier protein] <-> a dodecanoyl-[acp] + a malonyl-[acp]  (intracellular)

372. MNXR37931_i
   a cis-Δ3-decenoyl-[acp] + a malonyl-[acp] <-> a 3-oxo-cis-Δ5-dodecenoyl-[acp] + CO(2) + holo-[acyl-carrier protein]  (intracellular)

373. MNXR61508_i, EC 2.3.1.41
   CO(2) + a 3-oxoacyl-[acp] + holo-[acyl-carrier protein] <-> a malonyl-[acp] + acyl-[acyl-carrier protein]  (intracellular)
   Genes: MetaCyc_GH7N_421_MONOMER

374. MNXR24531_i, EC 2.3.1.41
   CoA + CO(2) + a 3-oxo-behenoyl-[acp] <-> icosanoyl-CoA(4-) + a malonyl-[acp]  (intracellular)
   Genes: MetaCyc_GH7N_421_MONOMER

375. MNXR37790_i
   a 3-oxo-petroslinoyl-[acp] + CO(2) + holo-[acyl-carrier protein] <-> a Δ4-hexadecenoyl-[acp] + a malonyl-[acp]  (intracellular)

376. MNXR47463_i, EC 2.3.1.41
   CO(2) + an acetoacetyl-[acp] + holo-[acyl-carrier protein] <-> acetyl-[acyl-carrier protein] + a malonyl-[acp]  (intracellular)
   Genes: MetaCyc_GH7N_292_MONOMER

377. MNXR37883_i, EC 2.3.1.41
   CO(2) + a 3-oxo-dodecanoyl-[acp] + holo-[acyl-carrier protein] <-> a decanoyl-[acp] + a malonyl-[acp]  (intracellular)

378. MNXR23951_i, EC 1.3.1.9
   H(+) + NADH(2-) + a trans-Δ2-decenoyl-[acp] <-> a decanoyl-[acp] + NAD(+)  (intracellular)

379. MNXR63795_i, EC 2.3.1.41
   H(+) + a decanoyl-[acp] + malonyl-CoA <-> CoA + CO(2) + a 3-oxo-dodecanoyl-[acp]  (intracellular)
   Genes: MetaCyc_GH7N_421_MONOMER

380. MNXR22886_i, EC 4.1.1.72
   H(+) + 3-methyl-2-oxobutanoate <-> CO(2) + isobutyraldehyde  (intracellular)
   Genes: MetaCyc_GH7N_805_MONOMER

381. MNXR63219_i
   H(+) + a 2(R)-hydroperoxy fatty acid <-> CO(2) + H2O + fatty aldehyde  (intracellular)

382. MNXR63796_i, EC 2.3.1.41
   H(+) + a dodecanoyl-[acp] + malonyl-CoA <-> CoA + CO(2) + a 3-oxo-myristoyl-[acp]  (intracellular)
   Genes: MetaCyc_GH7N_421_MONOMER

383. MNXR63792_i, EC 2.3.1.41
   H(+) + a butyryl-[acp] + malonyl-CoA <-> CoA + CO(2) + a 3-oxo-hexanoyl-[acp]  (intracellular)
   Genes: MetaCyc_GH7N_421_MONOMER

384. MNXR37880_i, EC 2.3.1.41
   CO(2) + a 3-oxo-hexanoyl-[acp] + holo-[acyl-carrier protein] <-> a butyryl-[acp] + a malonyl-[acp]  (intracellular)

385. MNXR23948_i, EC 1.3.1.9
   H(+) + NADH(2-) + a crotonyl-[acp] <-> a butyryl-[acp] + NAD(+)  (intracellular)
   Genes: MetaCyc_GH7N_463_MONOMER

386. MNXR23952_i, EC 1.3.1.9
   H(+) + NADH(2-) + a trans dodec-2-enoyl-[acp] <-> a dodecanoyl-[acp] + NAD(+)  (intracellular)

387. MNXR23954_i, EC 1.3.1.9
   H(+) + NADH(2-) + a trans hexadecenoyl-[acp] <-> a palmitoyl-[acp] + NAD(+)  (intracellular)

388. acyl-[acyl-carrier-protein]:NAD+ oxidoreductase, EC 1.3.1.9
   H(+) + NADH(2-) + a trans-2-enoyl-[acyl-carrier protein] <-> NAD(+) + acyl-[acyl-carrier protein]  (intracellular)
   Genes: MetaCyc_GH7N_463_MONOMER

389. 4-(phosphonooxy)threonine:NAD oxidoreductase, EC 1.1.1.262
   NADH(2-) + 3-ammonio-2-oxopropyl phosphate(1-) + CO(2) <-> 4-(phosphonooxy)-L-threonine + NAD(+)  (intracellular)
   Genes: MetaCyc_GH7N_1219_MONOMER

390. MNXR20704_i, EC 1.2.1.3
   H2O + octanal + NAD(+) <-> 2 H(+) + NADH(2-) + octanoate  (intracellular)
   Genes: MetaCyc_GH7N_1555_MONOMER

391. MNXR2041_i, EC 6.2.1.2, 6.2.1.3
   diphosphate(3-) + AMP + octanoyl-CoA(4-) <-> CoA + ATP + octanoate  (intracellular)

392. MNXR64018_i, EC 2.3.1.41
   a cis-delta19-C38:1-[acp] + a malonyl-[acp] <-> a cis-delta21-3-oxo-C40:1-[acp] + CO(2) + holo-[acyl-carrier protein]  (intracellular)

393. MNXR64033_i, EC 2.3.1.41
   a cis-delta7-C26:1-[acp] + a malonyl-[acp] <-> a cis-delta9-3-oxo-C28:1-[acp] + CO(2) + holo-[acyl-carrier protein]  (intracellular)

394. MNXR62017_i, EC 2.3.1.39
   H(+) + holo-[acyl-carrier protein] + malonyl-CoA <-> CoA + a malonyl-[acp]  (intracellular)
   Genes: MetaCyc_GH7N_329_MONOMER

395. MNXR37201_i, EC 2.3.1.-
   holo-[acyl-carrier protein] + Kdo2-lipid A(6-) <-> (KDO)2-(lauroyl)-lipid IVA + a myristoyl-[acp]  (intracellular)
   Genes: MetaCyc_GH7N_1715_MONOMER

396. MNXR11510_i, EC 6.3.4.6
   2 H(+) + urea-1-carboxylate + ADP + phosphate <-> urea + CO(2) + H2O + ATP  (intracellular)

397. MNXR62640_i, EC 2.5.1.3
   2 H(+) + 2-Methyl-4-amino-5-hydroxymethylpyrimidine diphosphate + 2-(2-carboxy-4-methylthiazol-5-yl)ethyl phosphate <-> diphosphate(3-) + CO(2) + thiamine(1+) monophosphate(2-)  (intracellular)
   Genes: MetaCyc_GH7N_74_MONOMER

398. MNXR62726_i, EC 6.2.1.3
   diphosphate(3-) + AMP + eicosapentaenoyl-CoA <-> CoA + all-cis-5,8,11,14,17-icosapentaenoate + ATP  (intracellular)
   Genes: MetaCyc_GH7N_1360_MONOMER

399. MNXR1994_i, EC 6.2.1.3
   caprate + CoA + ATP <-> diphosphate(3-) + AMP + decanoyl-CoA  (intracellular)

400. RXN66-483
   a 2-methyl branched 2,3,4-saturated fatty acid: + CoA + ATP <-> a 2-methyl branched 2,3,4-saturated fatty acyl-CoA: + diphosphate(3-) + AMP  (intracellular)

401. MNXR2015_i, EC 6.2.1.3
   diphosphate(3-) + AMP + linoleoyl-CoA(4-) <-> CoA + linoleate + ATP  (intracellular)
   Genes: MetaCyc_GH7N_1360_MONOMER

402. MNXR64141_i, EC 6.2.1.-
   diphosphate(3-) + AMP + a 3-methyl-branched 2,3,4-saturated fatty acyl-CoA <-> CoA + ATP + a 3-methyl-branched 2,3,4-saturated fatty acid  (intracellular)

403. MNXR22988_i, EC 6.2.1.3
   diphosphate(3-) + AMP + acyl-CoA <-> CoA + ATP + oleate  (intracellular)
   Genes: MetaCyc_GH7N_1360_MONOMER

404. MNXR2010_i, EC 6.2.1.3
   diphosphate(3-) + AMP + oleoyl-CoA(4-) <-> CoA + ATP + oleate  (intracellular)
   Genes: MetaCyc_GH7N_1360_MONOMER

405. MNXR55353_i, EC 6.2.1.3
   diphosphate(3-) + (Z)-15-tetracosenoyl-CoA + AMP <-> CoA + ATP + nervonate  (intracellular)
   Genes: MetaCyc_GH7N_1360_MONOMER